A KEGG organism pathway
Organism: Entomomonas asaccharolytica (Prokaryotes > Bacteria > other Gammaproteobacteria > Entomomonas)
Derived from the reference map by orthology, which does not show that the pathway is active here.

## Reaction sequence 1 (genes listed for only part of it)
1. Nitrate => Nitrite. Nitrite + Acceptor + H2O <=> Nitrate + Reduced acceptor (R00798, EC 1.7.99.-). Catalysed by nitrate reductase / nitrite oxidoreductase, alpha subunit: JHT90_05875; nitrate reductase / nitrite oxidoreductase, beta subunit: narH (JHT90_05870); nitrate reductase gamma subunit: narI (JHT90_05860). Alternatively: Nitrate + Hydroquinone <=> Nitrite + Quinone + H2O (R09497, EC 1.7.5.1). Catalysed by nitrate reductase / nitrite oxidoreductase, alpha subunit: JHT90_05875; nitrate reductase / nitrite oxidoreductase, beta subunit: narH; nitrate reductase gamma subunit: narI.
2. Nitrite => Ammonia. Reaction R00787 or R05712. No gene is listed for this step.

This pathway is Nitrogen cycle - Entomomonas asaccharolytica.
KEGG pathway eaz01310
Class: Pathway map

This map is essentially the same as map00910 Nitrogen metabolism, but an emphasis here is how chemical compounds are transformed as a biogeochemical cycle and how different microorganisms are involved in specific transformation processes represented by KEGG module M numbers. They include: nitrogen fixation of converting atmospheric nitrogen to ammonia by diazotrophs, such as Rhizobium and Klebsiella, nitrification or oxidation of ammonia to nitrite and nitrate by denitrifying bacteria, such as Nitrosospira, denitrification or reduction of nitrate ultimately to molecular nitrogen by denitrifying bacteria, such as Pseudomonas, dissimilatory nitrate reduction from nitrate to ammonia by many bacteria including Enterobacteria, and annamox or anaerobic ammonium oxidation for conversion of nitrite and ammonium ion directly to molecular nitrogen by certain Planctomycetota. In the nitrogen cycle, eukaryotes are involved only in the energy-consuming assimilatory nitrate reduction. More details of organism groups responsible for each transformation step can be viewed from Taxonomy mapping.
